iMK1208 (Sco-GEM): Propanoate metabolism
Organism: Streptomyces coelicolor A3(2)
3 reactions and 10 genes.
The model file names no subsystems; reactions are grouped by the subsystem or pathway that their identifiers have in BiGG, VMH, KEGG or MetaCyc, so a group may be only a fragment of its pathway.

- ATP + CoA + Propionate (n-C3:0) => AMP + Propanoyl-CoA + Diphosphate in the cytoplasm. acetyl-CoA synthase (propionate) (EC 6.2.1.17), encoded by SCO3563.
- ATP + Bicarbonate + Propanoyl-CoA => ADP + H+ + (S)-Methylmalonyl-CoA + Phosphate in the cytoplasm. propionyl-CoA carboxylase (EC 6.4.1.3), encoded by (SCO2776 and SCO2777) or (SCO4380 and SCO4381) or ((SCO4921 or SCO6271) and (SCO4925 and SCO4926)).
- CoA + (S)-Methylmalonate semialdehyde + NAD+ => H+ + (R)-Methylmalonyl-CoA + NADH in the cytoplasm. methylmalonate-semialdehyde dehydrogenase (methymalonate semialdehyde, non-decarboxylating), encoded by SCO2726.